pentose phosphate pathway (non-oxidative branch) II in an organism or community that the file does not name
Subsystem of filtered-Reactions.tbl (DriesClose/Validation-PaRMMoSaHN), a genome-scale metabolic model of an organism or community that the file does not name. It holds 19 reactions and 5 genes.

1. diphosphate:D-fructose-6-phosphate 1-phosphotransferase, EC 2.7.1.90
   PPi + D-fructose-6-phosphate → Phosphate + H+ + D-fructose-1,6-bisphosphate  (cytosol)
   Genes: EABAIN_07175
   KEGG R00764; MetaNetX MNXR106672

2. D-fructose-1,6-bisphosphate D-glyceraldehyde-3-phosphate-lyase (glycerone-phosphate-forming), EC 4.1.2.13, 4.1.2.7
   D-fructose-1,6-bisphosphate ⇌ Glycerone-phosphate + Glyceraldehyde3-phosphate  (cytosol)
   Genes: EABAIN_10665
   KEGG R01068; MetaNetX MNXR99459

3. Sedoheptulose 1,7-bisphosphate D-glyceraldehyde-3-phosphate-lyase, EC 4.1.2.13, 4.1.2.7
   Sedoheptulose 1,7-bisphosphate ⇌ Glycerone-phosphate + D-Erythrose4-phosphate  (cytosol)
   Genes: EABAIN_10665
   KEGG R01829; MetaNetX MNXR99461

4. D-Fructose 1-phosphate D-glyceraldehyde-3-phosphate-lyase, EC 4.1.2.13, 4.1.2.7
   D-fructose-1-phosphate ⇌ Glycerone-phosphate + D-Glyceraldehyde  (cytosol)
   Genes: EABAIN_10665
   KEGG R02568; MetaNetX MNXR99460

5. beta-D-fructose-1,6-bisphosphate D-glyceraldehyde-3-phosphate-lyase (glycerone-phosphate-forming), EC 4.1.2.13, 4.1.2.7
   1,6-di-O-phosphonato-beta-D-fructofuranose ⇌ Glycerone-phosphate + Glyceraldehyde3-phosphate  (cytosol)
   Genes: EABAIN_10665

6. D-Fructose 6-phosphate:D-glyceraldehyde-3-phosphate glycolaldehyde transferase, EC 2.2.1.1
   D-fructose-6-phosphate + Glyceraldehyde3-phosphate ⇌ D-Xylulose5-phosphate + D-Erythrose4-phosphate  (cytosol)
   Genes: EABAIN_08755
   KEGG R01067; MetaNetX MNXR106812

7. D-Ribulose-5-phosphate 3-epimerase, EC 5.1.3.1
   D-Ribulose5-phosphate ⇌ D-Xylulose5-phosphate  (cytosol)
   Genes: EABAIN_10800
   KEGG R01529; MetaNetX MNXR104083

8. Sedoheptulose-7-phosphate:D-glyceraldehyde-3-phosphate glycolaldehyde transferase, EC 2.2.1.1
   Glyceraldehyde3-phosphate + Sedoheptulose7-phosphate ⇌ ribose-5-phosphate + D-Xylulose5-phosphate  (cytosol)
   Genes: EABAIN_08755
   MetaNetX MNXR107105

9. D-ribose-5-phosphate aldose-ketose-isomerase, EC 5.3.1.6
   ribose-5-phosphate ⇌ D-Ribulose5-phosphate  (cytosol)
   Genes: EABAIN_12250
   MetaNetX MNXR106809

10. D-ribose-5-phosphate aldose-ketose-isomerase, EC 5.3.1.6
   alpha-D-Ribose 5-phosphate ⇌ D-Ribulose5-phosphate  (cytosol)
   Genes: EABAIN_12250

11. sedoheptulose-7-phosphate:D-glyceraldehyde-3-phosphate glycolaldehydetransferase, EC 2.2.1.1
   ribose-5-phosphate + Aminofructose 6-phosphate ⇌ Sedoheptulose7-phosphate + Iminoerythrose 4-phosphate  (cytosol)
   Genes: EABAIN_08755
   MetaNetX MNXR110376

12. D-Sedoheptulose-7-phosphate:thiamin diphosphate glycolaldehydetransferase, EC 2.2.1.1
   TPP + Sedoheptulose7-phosphate ⇌ ribose-5-phosphate + 2-(1,2-Dihydroxyethyl)-TPP  (cytosol)
   Genes: EABAIN_08755
   MetaNetX MNXR110600

13. D-xylulose-5-phosphate:thiamin diphosphate glycolaldehydetransferase, EC 2.2.1.1
   TPP + D-Xylulose5-phosphate ⇌ Glyceraldehyde3-phosphate + 2-(1,2-Dihydroxyethyl)-TPP  (cytosol)
   Genes: EABAIN_08755
   KEGG R06861; MetaNetX MNXR110598

14. Sedoheptulose-7-phosphate:D-glyceraldehyde-3-phosphate glycolaldehyde transferase, EC 2.2.1.1
   Glyceraldehyde3-phosphate + Sedoheptulose7-phosphate ⇌ D-Xylulose5-phosphate + alpha-D-Ribose 5-phosphate  (cytosol)
   Genes: EABAIN_08755

15. beta-D-Fructose 6-phosphate:D-glyceraldehyde-3-phosphate glycolaldehyde transferase, EC 2.2.1.1
   Glyceraldehyde3-phosphate + 6-O-phosphonato-beta-D-fructofuranose ⇌ D-Xylulose5-phosphate + D-Erythrose4-phosphate  (cytosol)
   Genes: EABAIN_08755

16. sedoheptulose-7-phosphate:D-glyceraldehyde-3-phosphate glycolaldehydetransferase, EC 2.2.1.1
   Aminofructose 6-phosphate + alpha-D-Ribose 5-phosphate ⇌ Sedoheptulose7-phosphate + Iminoerythrose 4-phosphate  (cytosol)
   Genes: EABAIN_08755

17. D-Sedoheptulose-7-phosphate:thiamin diphosphate glycolaldehydetransferase, EC 2.2.1.1
   TPP + Sedoheptulose7-phosphate ⇌ 2-(1,2-Dihydroxyethyl)-TPP + alpha-D-Ribose 5-phosphate  (cytosol)
   Genes: EABAIN_08755

18. diphosphate:beta-D-fructose-6-phosphate 1-phosphotransferase, EC 2.7.1.90
   PPi + 6-O-phosphonato-beta-D-fructofuranose → Phosphate + H+ + 1,6-di-O-phosphonato-beta-D-fructofuranose  (cytosol)
   Genes: EABAIN_07175

19. Ribulose Phosphate 3 Epimerase, EC 5.1.3.1
   L-ribulose-5-phosphate ⇌ L-Xylulose 5-phosphate  (cytosol)
   Genes: EABAIN_10800

Genes: EABAIN_07175, EABAIN_12250, EABAIN_08755, EABAIN_10665, EABAIN_10800